Diacylglycerol O-acyltransferase 1 (gene DGAT1, UniProt O75907, HMDBP00243, locus 8q24.3); also called ACAT-related gene product 1, Diglyceride acyltransferase, Acyl-CoA retinol O-fatty-acyltransferase, ARAT, Retinol O-fatty-acyltransferase (part 110 of 114)

Organism: Homo sapiens

Associated metabolites
TG(20:4(5Z,8Z,11Z,14Z)/18:4(6Z,9Z,12Z,15Z)/20:4(5Z,8Z,11Z,14Z)); TG(20:4(5Z,8Z,11Z,14Z)/18:4(6Z,9Z,12Z,15Z)/22:2(13Z,16Z)); TG(20:4(5Z,8Z,11Z,14Z)/18:4(6Z,9Z,12Z,15Z)/22:4(7Z,10Z,13Z,16Z)); TG(20:4(5Z,8Z,11Z,14Z)/18:4(6Z,9Z,12Z,15Z)/22:5(4Z,7Z,10Z,13Z,16Z)); TG(20:4(5Z,8Z,11Z,14Z)/18:4(6Z,9Z,12Z,15Z)/18:3(9Z,12Z,15Z)); TG(20:4(5Z,8Z,11Z,14Z)/18:4(6Z,9Z,12Z,15Z)/18:4(6Z,9Z,12Z,15Z)); TG(20:4(5Z,8Z,11Z,14Z)/18:4(6Z,9Z,12Z,15Z)/20:4(8Z,11Z,14Z,17Z)); TG(20:4(5Z,8Z,11Z,14Z)/18:4(6Z,9Z,12Z,15Z)/20:5(5Z,8Z,11Z,14Z,17Z)); TG(20:4(5Z,8Z,11Z,14Z)/18:4(6Z,9Z,12Z,15Z)/22:5(7Z,10Z,13Z,16Z,19Z)); TG(20:4(5Z,8Z,11Z,14Z)/18:4(6Z,9Z,12Z,15Z)/22:6(4Z,7Z,10Z,13Z,16Z,19Z)); TG(20:4(5Z,8Z,11Z,14Z)/18:4(6Z,9Z,12Z,15Z)/O-18:0); TG(20:4(5Z,8Z,11Z,14Z)/20:4(8Z,11Z,14Z,17Z)/20:4(5Z,8Z,11Z,14Z)); TG(20:4(5Z,8Z,11Z,14Z)/20:4(8Z,11Z,14Z,17Z)/22:2(13Z,16Z)); TG(20:4(5Z,8Z,11Z,14Z)/20:4(8Z,11Z,14Z,17Z)/22:4(7Z,10Z,13Z,16Z)); TG(20:4(5Z,8Z,11Z,14Z)/20:4(8Z,11Z,14Z,17Z)/22:5(4Z,7Z,10Z,13Z,16Z)); TG(20:4(5Z,8Z,11Z,14Z)/20:4(8Z,11Z,14Z,17Z)/18:3(9Z,12Z,15Z)); TG(20:4(5Z,8Z,11Z,14Z)/20:4(8Z,11Z,14Z,17Z)/18:4(6Z,9Z,12Z,15Z)); TG(20:4(5Z,8Z,11Z,14Z)/20:4(8Z,11Z,14Z,17Z)/20:4(8Z,11Z,14Z,17Z)); TG(20:4(5Z,8Z,11Z,14Z)/20:4(8Z,11Z,14Z,17Z)/20:5(5Z,8Z,11Z,14Z,17Z)); TG(20:4(5Z,8Z,11Z,14Z)/20:4(8Z,11Z,14Z,17Z)/22:5(7Z,10Z,13Z,16Z,19Z)); TG(20:4(5Z,8Z,11Z,14Z)/20:4(8Z,11Z,14Z,17Z)/22:6(4Z,7Z,10Z,13Z,16Z,19Z)); TG(20:4(5Z,8Z,11Z,14Z)/20:4(8Z,11Z,14Z,17Z)/O-18:0); TG(20:4(5Z,8Z,11Z,14Z)/20:5(5Z,8Z,11Z,14Z,17Z)/20:4(5Z,8Z,11Z,14Z)); TG(20:4(5Z,8Z,11Z,14Z)/20:5(5Z,8Z,11Z,14Z,17Z)/22:2(13Z,16Z)); TG(20:4(5Z,8Z,11Z,14Z)/20:5(5Z,8Z,11Z,14Z,17Z)/22:4(7Z,10Z,13Z,16Z)); TG(20:4(5Z,8Z,11Z,14Z)/20:5(5Z,8Z,11Z,14Z,17Z)/22:5(4Z,7Z,10Z,13Z,16Z)); TG(20:4(5Z,8Z,11Z,14Z)/20:5(5Z,8Z,11Z,14Z,17Z)/18:3(9Z,12Z,15Z)); TG(20:4(5Z,8Z,11Z,14Z)/20:5(5Z,8Z,11Z,14Z,17Z)/18:4(6Z,9Z,12Z,15Z)); TG(20:4(5Z,8Z,11Z,14Z)/20:5(5Z,8Z,11Z,14Z,17Z)/20:4(8Z,11Z,14Z,17Z)); TG(20:4(5Z,8Z,11Z,14Z)/20:5(5Z,8Z,11Z,14Z,17Z)/20:5(5Z,8Z,11Z,14Z,17Z)); TG(20:4(5Z,8Z,11Z,14Z)/20:5(5Z,8Z,11Z,14Z,17Z)/22:5(7Z,10Z,13Z,16Z,19Z)); TG(20:4(5Z,8Z,11Z,14Z)/20:5(5Z,8Z,11Z,14Z,17Z)/22:6(4Z,7Z,10Z,13Z,16Z,19Z)); TG(20:4(5Z,8Z,11Z,14Z)/20:5(5Z,8Z,11Z,14Z,17Z)/O-18:0); TG(20:4(5Z,8Z,11Z,14Z)/22:5(7Z,10Z,13Z,16Z,19Z)/20:4(5Z,8Z,11Z,14Z)); TG(20:4(5Z,8Z,11Z,14Z)/22:5(7Z,10Z,13Z,16Z,19Z)/22:2(13Z,16Z)); TG(20:4(5Z,8Z,11Z,14Z)/22:5(7Z,10Z,13Z,16Z,19Z)/22:4(7Z,10Z,13Z,16Z)); TG(20:4(5Z,8Z,11Z,14Z)/22:5(7Z,10Z,13Z,16Z,19Z)/22:5(4Z,7Z,10Z,13Z,16Z)); TG(20:4(5Z,8Z,11Z,14Z)/22:5(7Z,10Z,13Z,16Z,19Z)/18:3(9Z,12Z,15Z)); TG(20:4(5Z,8Z,11Z,14Z)/22:5(7Z,10Z,13Z,16Z,19Z)/18:4(6Z,9Z,12Z,15Z)); TG(20:4(5Z,8Z,11Z,14Z)/22:5(7Z,10Z,13Z,16Z,19Z)/20:4(8Z,11Z,14Z,17Z)); TG(20:4(5Z,8Z,11Z,14Z)/22:5(7Z,10Z,13Z,16Z,19Z)/20:5(5Z,8Z,11Z,14Z,17Z)); TG(20:4(5Z,8Z,11Z,14Z)/22:5(7Z,10Z,13Z,16Z,19Z)/22:5(7Z,10Z,13Z,16Z,19Z)); TG(20:4(5Z,8Z,11Z,14Z)/22:5(7Z,10Z,13Z,16Z,19Z)/22:6(4Z,7Z,10Z,13Z,16Z,19Z)); TG(20:4(5Z,8Z,11Z,14Z)/22:5(7Z,10Z,13Z,16Z,19Z)/O-18:0); TG(20:4(5Z,8Z,11Z,14Z)/22:6(4Z,7Z,10Z,13Z,16Z,19Z)/20:4(5Z,8Z,11Z,14Z)); TG(20:4(5Z,8Z,11Z,14Z)/22:6(4Z,7Z,10Z,13Z,16Z,19Z)/22:2(13Z,16Z)); TG(20:4(5Z,8Z,11Z,14Z)/22:6(4Z,7Z,10Z,13Z,16Z,19Z)/22:4(7Z,10Z,13Z,16Z)); TG(20:4(5Z,8Z,11Z,14Z)/22:6(4Z,7Z,10Z,13Z,16Z,19Z)/22:5(4Z,7Z,10Z,13Z,16Z)); TG(20:4(5Z,8Z,11Z,14Z)/22:6(4Z,7Z,10Z,13Z,16Z,19Z)/18:3(9Z,12Z,15Z)); TG(20:4(5Z,8Z,11Z,14Z)/22:6(4Z,7Z,10Z,13Z,16Z,19Z)/18:4(6Z,9Z,12Z,15Z)); TG(20:4(5Z,8Z,11Z,14Z)/22:6(4Z,7Z,10Z,13Z,16Z,19Z)/20:4(8Z,11Z,14Z,17Z)); TG(20:4(5Z,8Z,11Z,14Z)/22:6(4Z,7Z,10Z,13Z,16Z,19Z)/20:5(5Z,8Z,11Z,14Z,17Z)); TG(20:4(5Z,8Z,11Z,14Z)/22:6(4Z,7Z,10Z,13Z,16Z,19Z)/22:5(7Z,10Z,13Z,16Z,19Z)); TG(20:4(5Z,8Z,11Z,14Z)/22:6(4Z,7Z,10Z,13Z,16Z,19Z)/22:6(4Z,7Z,10Z,13Z,16Z,19Z)); TG(20:4(5Z,8Z,11Z,14Z)/22:6(4Z,7Z,10Z,13Z,16Z,19Z)/O-18:0); TG(20:4(5Z,8Z,11Z,14Z)/O-18:0/20:4(5Z,8Z,11Z,14Z)); TG(20:4(5Z,8Z,11Z,14Z)/O-18:0/22:2(13Z,16Z)); TG(20:4(5Z,8Z,11Z,14Z)/O-18:0/22:4(7Z,10Z,13Z,16Z)); TG(20:4(5Z,8Z,11Z,14Z)/O-18:0/22:5(4Z,7Z,10Z,13Z,16Z)); TG(20:4(5Z,8Z,11Z,14Z)/O-18:0/18:3(9Z,12Z,15Z)); TG(20:4(5Z,8Z,11Z,14Z)/O-18:0/18:4(6Z,9Z,12Z,15Z)); TG(20:4(5Z,8Z,11Z,14Z)/O-18:0/20:4(8Z,11Z,14Z,17Z)); TG(20:4(5Z,8Z,11Z,14Z)/O-18:0/20:5(5Z,8Z,11Z,14Z,17Z)); TG(20:4(5Z,8Z,11Z,14Z)/O-18:0/22:5(7Z,10Z,13Z,16Z,19Z)); TG(20:4(5Z,8Z,11Z,14Z)/O-18:0/22:6(4Z,7Z,10Z,13Z,16Z,19Z)); TG(22:2(13Z,16Z)/14:0/22:2(13Z,16Z)); TG(22:2(13Z,16Z)/14:0/22:4(7Z,10Z,13Z,16Z)); TG(22:2(13Z,16Z)/14:0/22:5(4Z,7Z,10Z,13Z,16Z)); TG(22:2(13Z,16Z)/14:0/18:3(9Z,12Z,15Z)); TG(22:2(13Z,16Z)/14:0/18:4(6Z,9Z,12Z,15Z)); TG(22:2(13Z,16Z)/14:0/20:4(8Z,11Z,14Z,17Z)); TG(22:2(13Z,16Z)/14:0/20:5(5Z,8Z,11Z,14Z,17Z)); TG(22:2(13Z,16Z)/14:0/22:5(7Z,10Z,13Z,16Z,19Z)); TG(22:2(13Z,16Z)/14:0/22:6(4Z,7Z,10Z,13Z,16Z,19Z)); TG(22:2(13Z,16Z)/14:0/O-18:0); TG(22:2(13Z,16Z)/15:0/22:2(13Z,16Z)); TG(22:2(13Z,16Z)/15:0/22:4(7Z,10Z,13Z,16Z)); TG(22:2(13Z,16Z)/15:0/22:5(4Z,7Z,10Z,13Z,16Z)); TG(22:2(13Z,16Z)/15:0/18:3(9Z,12Z,15Z)); TG(22:2(13Z,16Z)/15:0/18:4(6Z,9Z,12Z,15Z)); TG(22:2(13Z,16Z)/15:0/20:4(8Z,11Z,14Z,17Z)); TG(22:2(13Z,16Z)/15:0/20:5(5Z,8Z,11Z,14Z,17Z)); TG(22:2(13Z,16Z)/15:0/22:5(7Z,10Z,13Z,16Z,19Z)); TG(22:2(13Z,16Z)/15:0/22:6(4Z,7Z,10Z,13Z,16Z,19Z)); TG(22:2(13Z,16Z)/15:0/O-18:0); TG(22:2(13Z,16Z)/16:0/22:2(13Z,16Z)); TG(22:2(13Z,16Z)/16:0/22:4(7Z,10Z,13Z,16Z)); TG(22:2(13Z,16Z)/16:0/22:5(4Z,7Z,10Z,13Z,16Z)); TG(22:2(13Z,16Z)/16:0/18:3(9Z,12Z,15Z)); TG(22:2(13Z,16Z)/16:0/18:4(6Z,9Z,12Z,15Z)); TG(22:2(13Z,16Z)/16:0/20:4(8Z,11Z,14Z,17Z)); TG(22:2(13Z,16Z)/16:0/20:5(5Z,8Z,11Z,14Z,17Z)); TG(22:2(13Z,16Z)/16:0/22:5(7Z,10Z,13Z,16Z,19Z)); TG(22:2(13Z,16Z)/16:0/22:6(4Z,7Z,10Z,13Z,16Z,19Z)); TG(22:2(13Z,16Z)/16:0/O-18:0); TG(22:2(13Z,16Z)/18:0/22:2(13Z,16Z)); TG(22:2(13Z,16Z)/18:0/22:4(7Z,10Z,13Z,16Z)); TG(22:2(13Z,16Z)/18:0/22:5(4Z,7Z,10Z,13Z,16Z)); TG(22:2(13Z,16Z)/18:0/18:3(9Z,12Z,15Z)); TG(22:2(13Z,16Z)/18:0/18:4(6Z,9Z,12Z,15Z)); TG(22:2(13Z,16Z)/18:0/20:4(8Z,11Z,14Z,17Z)); TG(22:2(13Z,16Z)/18:0/20:5(5Z,8Z,11Z,14Z,17Z)); TG(22:2(13Z,16Z)/18:0/22:5(7Z,10Z,13Z,16Z,19Z)); TG(22:2(13Z,16Z)/18:0/22:6(4Z,7Z,10Z,13Z,16Z,19Z)); TG(22:2(13Z,16Z)/18:0/O-18:0); TG(22:2(13Z,16Z)/20:0/22:2(13Z,16Z)); TG(22:2(13Z,16Z)/20:0/22:4(7Z,10Z,13Z,16Z)); TG(22:2(13Z,16Z)/20:0/22:5(4Z,7Z,10Z,13Z,16Z)); TG(22:2(13Z,16Z)/20:0/18:3(9Z,12Z,15Z)); TG(22:2(13Z,16Z)/20:0/18:4(6Z,9Z,12Z,15Z)); TG(22:2(13Z,16Z)/20:0/20:4(8Z,11Z,14Z,17Z)); TG(22:2(13Z,16Z)/20:0/20:5(5Z,8Z,11Z,14Z,17Z)); TG(22:2(13Z,16Z)/20:0/22:5(7Z,10Z,13Z,16Z,19Z)); TG(22:2(13Z,16Z)/20:0/22:6(4Z,7Z,10Z,13Z,16Z,19Z)); TG(22:2(13Z,16Z)/20:0/O-18:0); TG(22:2(13Z,16Z)/22:0/22:2(13Z,16Z)); TG(22:2(13Z,16Z)/22:0/22:4(7Z,10Z,13Z,16Z)); TG(22:2(13Z,16Z)/22:0/22:5(4Z,7Z,10Z,13Z,16Z)); TG(22:2(13Z,16Z)/22:0/18:3(9Z,12Z,15Z)); TG(22:2(13Z,16Z)/22:0/18:4(6Z,9Z,12Z,15Z)); TG(22:2(13Z,16Z)/22:0/20:4(8Z,11Z,14Z,17Z)); TG(22:2(13Z,16Z)/22:0/20:5(5Z,8Z,11Z,14Z,17Z)); TG(22:2(13Z,16Z)/22:0/22:5(7Z,10Z,13Z,16Z,19Z)); TG(22:2(13Z,16Z)/22:0/22:6(4Z,7Z,10Z,13Z,16Z,19Z)); TG(22:2(13Z,16Z)/22:0/O-18:0); TG(22:2(13Z,16Z)/24:0/22:2(13Z,16Z)); TG(22:2(13Z,16Z)/24:0/22:4(7Z,10Z,13Z,16Z)); TG(22:2(13Z,16Z)/24:0/22:5(4Z,7Z,10Z,13Z,16Z)); TG(22:2(13Z,16Z)/24:0/18:3(9Z,12Z,15Z)); TG(22:2(13Z,16Z)/24:0/18:4(6Z,9Z,12Z,15Z)); TG(22:2(13Z,16Z)/24:0/20:4(8Z,11Z,14Z,17Z)); TG(22:2(13Z,16Z)/24:0/20:5(5Z,8Z,11Z,14Z,17Z)); TG(22:2(13Z,16Z)/24:0/22:5(7Z,10Z,13Z,16Z,19Z)); TG(22:2(13Z,16Z)/24:0/22:6(4Z,7Z,10Z,13Z,16Z,19Z)); TG(22:2(13Z,16Z)/24:0/O-18:0); TG(22:2(13Z,16Z)/14:1(9Z)/22:2(13Z,16Z)); TG(22:2(13Z,16Z)/14:1(9Z)/22:4(7Z,10Z,13Z,16Z)); TG(22:2(13Z,16Z)/14:1(9Z)/22:5(4Z,7Z,10Z,13Z,16Z)); TG(22:2(13Z,16Z)/14:1(9Z)/18:3(9Z,12Z,15Z)); TG(22:2(13Z,16Z)/14:1(9Z)/18:4(6Z,9Z,12Z,15Z)); TG(22:2(13Z,16Z)/14:1(9Z)/20:4(8Z,11Z,14Z,17Z)); TG(22:2(13Z,16Z)/14:1(9Z)/20:5(5Z,8Z,11Z,14Z,17Z)); TG(22:2(13Z,16Z)/14:1(9Z)/22:5(7Z,10Z,13Z,16Z,19Z)); TG(22:2(13Z,16Z)/14:1(9Z)/22:6(4Z,7Z,10Z,13Z,16Z,19Z)); TG(22:2(13Z,16Z)/14:1(9Z)/O-18:0); TG(22:2(13Z,16Z)/16:1(9Z)/22:2(13Z,16Z)); TG(22:2(13Z,16Z)/16:1(9Z)/22:4(7Z,10Z,13Z,16Z)); TG(22:2(13Z,16Z)/16:1(9Z)/22:5(4Z,7Z,10Z,13Z,16Z)); TG(22:2(13Z,16Z)/16:1(9Z)/18:3(9Z,12Z,15Z)); TG(22:2(13Z,16Z)/16:1(9Z)/18:4(6Z,9Z,12Z,15Z)); TG(22:2(13Z,16Z)/16:1(9Z)/20:4(8Z,11Z,14Z,17Z)); TG(22:2(13Z,16Z)/16:1(9Z)/20:5(5Z,8Z,11Z,14Z,17Z)); TG(22:2(13Z,16Z)/16:1(9Z)/22:5(7Z,10Z,13Z,16Z,19Z)); TG(22:2(13Z,16Z)/16:1(9Z)/22:6(4Z,7Z,10Z,13Z,16Z,19Z)); TG(22:2(13Z,16Z)/16:1(9Z)/O-18:0); TG(22:2(13Z,16Z)/18:1(11Z)/22:2(13Z,16Z)); TG(22:2(13Z,16Z)/18:1(11Z)/22:4(7Z,10Z,13Z,16Z)); TG(22:2(13Z,16Z)/18:1(11Z)/22:5(4Z,7Z,10Z,13Z,16Z)); TG(22:2(13Z,16Z)/18:1(11Z)/18:3(9Z,12Z,15Z)); TG(22:2(13Z,16Z)/18:1(11Z)/18:4(6Z,9Z,12Z,15Z)); TG(22:2(13Z,16Z)/18:1(11Z)/20:4(8Z,11Z,14Z,17Z)); TG(22:2(13Z,16Z)/18:1(11Z)/20:5(5Z,8Z,11Z,14Z,17Z)); TG(22:2(13Z,16Z)/18:1(11Z)/22:5(7Z,10Z,13Z,16Z,19Z)); TG(22:2(13Z,16Z)/18:1(11Z)/22:6(4Z,7Z,10Z,13Z,16Z,19Z)); TG(22:2(13Z,16Z)/18:1(11Z)/O-18:0); TG(22:2(13Z,16Z)/18:1(9Z)/22:2(13Z,16Z)); TG(22:2(13Z,16Z)/18:1(9Z)/22:4(7Z,10Z,13Z,16Z)); TG(22:2(13Z,16Z)/18:1(9Z)/22:5(4Z,7Z,10Z,13Z,16Z)); TG(22:2(13Z,16Z)/18:1(9Z)/18:3(9Z,12Z,15Z)); TG(22:2(13Z,16Z)/18:1(9Z)/18:4(6Z,9Z,12Z,15Z)); TG(22:2(13Z,16Z)/18:1(9Z)/20:4(8Z,11Z,14Z,17Z)); TG(22:2(13Z,16Z)/18:1(9Z)/20:5(5Z,8Z,11Z,14Z,17Z)); TG(22:2(13Z,16Z)/18:1(9Z)/22:5(7Z,10Z,13Z,16Z,19Z)); TG(22:2(13Z,16Z)/18:1(9Z)/22:6(4Z,7Z,10Z,13Z,16Z,19Z)); TG(22:2(13Z,16Z)/18:1(9Z)/O-18:0); TG(22:2(13Z,16Z)/20:1(11Z)/22:2(13Z,16Z)); TG(22:2(13Z,16Z)/20:1(11Z)/22:4(7Z,10Z,13Z,16Z)); TG(22:2(13Z,16Z)/20:1(11Z)/22:5(4Z,7Z,10Z,13Z,16Z)); TG(22:2(13Z,16Z)/20:1(11Z)/18:3(9Z,12Z,15Z)); TG(22:2(13Z,16Z)/20:1(11Z)/18:4(6Z,9Z,12Z,15Z)); TG(22:2(13Z,16Z)/20:1(11Z)/20:4(8Z,11Z,14Z,17Z)); TG(22:2(13Z,16Z)/20:1(11Z)/20:5(5Z,8Z,11Z,14Z,17Z)); TG(22:2(13Z,16Z)/20:1(11Z)/22:5(7Z,10Z,13Z,16Z,19Z)); TG(22:2(13Z,16Z)/20:1(11Z)/22:6(4Z,7Z,10Z,13Z,16Z,19Z)); TG(22:2(13Z,16Z)/20:1(11Z)/O-18:0); TG(22:2(13Z,16Z)/20:3(5Z,8Z,11Z)/22:2(13Z,16Z)); TG(22:2(13Z,16Z)/20:3(5Z,8Z,11Z)/22:4(7Z,10Z,13Z,16Z)); TG(22:2(13Z,16Z)/20:3(5Z,8Z,11Z)/22:5(4Z,7Z,10Z,13Z,16Z)); TG(22:2(13Z,16Z)/20:3(5Z,8Z,11Z)/18:3(9Z,12Z,15Z)); TG(22:2(13Z,16Z)/20:3(5Z,8Z,11Z)/18:4(6Z,9Z,12Z,15Z)); TG(22:2(13Z,16Z)/20:3(5Z,8Z,11Z)/20:4(8Z,11Z,14Z,17Z)); TG(22:2(13Z,16Z)/20:3(5Z,8Z,11Z)/20:5(5Z,8Z,11Z,14Z,17Z)); TG(22:2(13Z,16Z)/20:3(5Z,8Z,11Z)/22:5(7Z,10Z,13Z,16Z,19Z)); TG(22:2(13Z,16Z)/20:3(5Z,8Z,11Z)/22:6(4Z,7Z,10Z,13Z,16Z,19Z)); TG(22:2(13Z,16Z)/20:3(5Z,8Z,11Z)/O-18:0); TG(22:2(13Z,16Z)/22:1(13Z)/22:2(13Z,16Z)); TG(22:2(13Z,16Z)/22:1(13Z)/22:4(7Z,10Z,13Z,16Z)); TG(22:2(13Z,16Z)/22:1(13Z)/22:5(4Z,7Z,10Z,13Z,16Z)); TG(22:2(13Z,16Z)/22:1(13Z)/18:3(9Z,12Z,15Z)); TG(22:2(13Z,16Z)/22:1(13Z)/18:4(6Z,9Z,12Z,15Z)); TG(22:2(13Z,16Z)/22:1(13Z)/20:4(8Z,11Z,14Z,17Z)); TG(22:2(13Z,16Z)/22:1(13Z)/20:5(5Z,8Z,11Z,14Z,17Z)); TG(22:2(13Z,16Z)/22:1(13Z)/22:5(7Z,10Z,13Z,16Z,19Z)); TG(22:2(13Z,16Z)/22:1(13Z)/22:6(4Z,7Z,10Z,13Z,16Z,19Z)); TG(22:2(13Z,16Z)/22:1(13Z)/O-18:0); TG(22:2(13Z,16Z)/24:1(15Z)/22:2(13Z,16Z)); TG(22:2(13Z,16Z)/24:1(15Z)/22:4(7Z,10Z,13Z,16Z)); TG(22:2(13Z,16Z)/24:1(15Z)/22:5(4Z,7Z,10Z,13Z,16Z)); TG(22:2(13Z,16Z)/24:1(15Z)/18:3(9Z,12Z,15Z)); TG(22:2(13Z,16Z)/24:1(15Z)/18:4(6Z,9Z,12Z,15Z)); TG(22:2(13Z,16Z)/24:1(15Z)/20:4(8Z,11Z,14Z,17Z)); TG(22:2(13Z,16Z)/24:1(15Z)/20:5(5Z,8Z,11Z,14Z,17Z)); TG(22:2(13Z,16Z)/24:1(15Z)/22:5(7Z,10Z,13Z,16Z,19Z)); TG(22:2(13Z,16Z)/24:1(15Z)/22:6(4Z,7Z,10Z,13Z,16Z,19Z)); TG(22:2(13Z,16Z)/24:1(15Z)/O-18:0); TG(22:2(13Z,16Z)/18:2(9Z,12Z)/22:2(13Z,16Z)); TG(22:2(13Z,16Z)/18:2(9Z,12Z)/22:4(7Z,10Z,13Z,16Z)); TG(22:2(13Z,16Z)/18:2(9Z,12Z)/22:5(4Z,7Z,10Z,13Z,16Z)); TG(22:2(13Z,16Z)/18:2(9Z,12Z)/18:3(9Z,12Z,15Z)); TG(22:2(13Z,16Z)/18:2(9Z,12Z)/18:4(6Z,9Z,12Z,15Z)); TG(22:2(13Z,16Z)/18:2(9Z,12Z)/20:4(8Z,11Z,14Z,17Z)); TG(22:2(13Z,16Z)/18:2(9Z,12Z)/20:5(5Z,8Z,11Z,14Z,17Z)); TG(22:2(13Z,16Z)/18:2(9Z,12Z)/22:5(7Z,10Z,13Z,16Z,19Z)); TG(22:2(13Z,16Z)/18:2(9Z,12Z)/22:6(4Z,7Z,10Z,13Z,16Z,19Z)); TG(22:2(13Z,16Z)/18:2(9Z,12Z)/O-18:0); TG(22:2(13Z,16Z)/18:3(6Z,9Z,12Z)/22:2(13Z,16Z)); TG(22:2(13Z,16Z)/18:3(6Z,9Z,12Z)/22:4(7Z,10Z,13Z,16Z)); TG(22:2(13Z,16Z)/18:3(6Z,9Z,12Z)/22:5(4Z,7Z,10Z,13Z,16Z)); TG(22:2(13Z,16Z)/18:3(6Z,9Z,12Z)/18:3(9Z,12Z,15Z)); TG(22:2(13Z,16Z)/18:3(6Z,9Z,12Z)/18:4(6Z,9Z,12Z,15Z)); TG(22:2(13Z,16Z)/18:3(6Z,9Z,12Z)/20:4(8Z,11Z,14Z,17Z)); TG(22:2(13Z,16Z)/18:3(6Z,9Z,12Z)/20:5(5Z,8Z,11Z,14Z,17Z)); TG(22:2(13Z,16Z)/18:3(6Z,9Z,12Z)/22:5(7Z,10Z,13Z,16Z,19Z)); TG(22:2(13Z,16Z)/18:3(6Z,9Z,12Z)/22:6(4Z,7Z,10Z,13Z,16Z,19Z)); TG(22:2(13Z,16Z)/18:3(6Z,9Z,12Z)/O-18:0); TG(22:2(13Z,16Z)/20:2n6/22:2(13Z,16Z)); TG(22:2(13Z,16Z)/20:2n6/22:4(7Z,10Z,13Z,16Z)); TG(22:2(13Z,16Z)/20:2n6/22:5(4Z,7Z,10Z,13Z,16Z)); TG(22:2(13Z,16Z)/20:2n6/18:3(9Z,12Z,15Z)); TG(22:2(13Z,16Z)/20:2n6/18:4(6Z,9Z,12Z,15Z)); TG(22:2(13Z,16Z)/20:2n6/20:4(8Z,11Z,14Z,17Z)); TG(22:2(13Z,16Z)/20:2n6/20:5(5Z,8Z,11Z,14Z,17Z)); TG(22:2(13Z,16Z)/20:2n6/22:5(7Z,10Z,13Z,16Z,19Z)); TG(22:2(13Z,16Z)/20:2n6/22:6(4Z,7Z,10Z,13Z,16Z,19Z)); TG(22:2(13Z,16Z)/20:2n6/O-18:0); TG(22:2(13Z,16Z)/20:3n6/22:2(13Z,16Z)); TG(22:2(13Z,16Z)/20:3n6/22:4(7Z,10Z,13Z,16Z)); TG(22:2(13Z,16Z)/20:3n6/22:5(4Z,7Z,10Z,13Z,16Z)); TG(22:2(13Z,16Z)/20:3n6/18:3(9Z,12Z,15Z)); TG(22:2(13Z,16Z)/20:3n6/18:4(6Z,9Z,12Z,15Z)); TG(22:2(13Z,16Z)/20:3n6/20:4(8Z,11Z,14Z,17Z)); TG(22:2(13Z,16Z)/20:3n6/20:5(5Z,8Z,11Z,14Z,17Z)); TG(22:2(13Z,16Z)/20:3n6/22:5(7Z,10Z,13Z,16Z,19Z)); TG(22:2(13Z,16Z)/20:3n6/22:6(4Z,7Z,10Z,13Z,16Z,19Z)); TG(22:2(13Z,16Z)/20:3n6/O-18:0); TG(22:2(13Z,16Z)/20:4(5Z,8Z,11Z,14Z)/22:2(13Z,16Z)); TG(22:2(13Z,16Z)/20:4(5Z,8Z,11Z,14Z)/22:4(7Z,10Z,13Z,16Z)); TG(22:2(13Z,16Z)/20:4(5Z,8Z,11Z,14Z)/22:5(4Z,7Z,10Z,13Z,16Z)); TG(22:2(13Z,16Z)/20:4(5Z,8Z,11Z,14Z)/18:3(9Z,12Z,15Z)); TG(22:2(13Z,16Z)/20:4(5Z,8Z,11Z,14Z)/18:4(6Z,9Z,12Z,15Z)); TG(22:2(13Z,16Z)/20:4(5Z,8Z,11Z,14Z)/20:4(8Z,11Z,14Z,17Z)); TG(22:2(13Z,16Z)/20:4(5Z,8Z,11Z,14Z)/20:5(5Z,8Z,11Z,14Z,17Z)); TG(22:2(13Z,16Z)/20:4(5Z,8Z,11Z,14Z)/22:5(7Z,10Z,13Z,16Z,19Z)); TG(22:2(13Z,16Z)/20:4(5Z,8Z,11Z,14Z)/22:6(4Z,7Z,10Z,13Z,16Z,19Z)); TG(22:2(13Z,16Z)/20:4(5Z,8Z,11Z,14Z)/O-18:0); TG(22:2(13Z,16Z)/22:2(13Z,16Z)/22:2(13Z,16Z)); TG(22:2(13Z,16Z)/22:2(13Z,16Z)/22:4(7Z,10Z,13Z,16Z)); TG(22:2(13Z,16Z)/22:2(13Z,16Z)/22:5(4Z,7Z,10Z,13Z,16Z)); TG(22:2(13Z,16Z)/22:2(13Z,16Z)/18:3(9Z,12Z,15Z)); TG(22:2(13Z,16Z)/22:2(13Z,16Z)/18:4(6Z,9Z,12Z,15Z)); TG(22:2(13Z,16Z)/22:2(13Z,16Z)/20:4(8Z,11Z,14Z,17Z)); TG(22:2(13Z,16Z)/22:2(13Z,16Z)/20:5(5Z,8Z,11Z,14Z,17Z)); TG(22:2(13Z,16Z)/22:2(13Z,16Z)/22:5(7Z,10Z,13Z,16Z,19Z)); TG(22:2(13Z,16Z)/22:2(13Z,16Z)/22:6(4Z,7Z,10Z,13Z,16Z,19Z)); TG(22:2(13Z,16Z)/22:2(13Z,16Z)/O-18:0); TG(22:2(13Z,16Z)/22:4(7Z,10Z,13Z,16Z)/22:2(13Z,16Z)); TG(22:2(13Z,16Z)/22:4(7Z,10Z,13Z,16Z)/22:4(7Z,10Z,13Z,16Z)); TG(22:2(13Z,16Z)/22:4(7Z,10Z,13Z,16Z)/22:5(4Z,7Z,10Z,13Z,16Z)); TG(22:2(13Z,16Z)/22:4(7Z,10Z,13Z,16Z)/18:3(9Z,12Z,15Z)); TG(22:2(13Z,16Z)/22:4(7Z,10Z,13Z,16Z)/18:4(6Z,9Z,12Z,15Z)); TG(22:2(13Z,16Z)/22:4(7Z,10Z,13Z,16Z)/20:4(8Z,11Z,14Z,17Z)); TG(22:2(13Z,16Z)/22:4(7Z,10Z,13Z,16Z)/20:5(5Z,8Z,11Z,14Z,17Z)); TG(22:2(13Z,16Z)/22:4(7Z,10Z,13Z,16Z)/22:5(7Z,10Z,13Z,16Z,19Z)); TG(22:2(13Z,16Z)/22:4(7Z,10Z,13Z,16Z)/22:6(4Z,7Z,10Z,13Z,16Z,19Z)); TG(22:2(13Z,16Z)/22:4(7Z,10Z,13Z,16Z)/O-18:0); TG(22:2(13Z,16Z)/22:5(4Z,7Z,10Z,13Z,16Z)/22:2(13Z,16Z)); TG(22:2(13Z,16Z)/22:5(4Z,7Z,10Z,13Z,16Z)/22:4(7Z,10Z,13Z,16Z)); TG(22:2(13Z,16Z)/22:5(4Z,7Z,10Z,13Z,16Z)/22:5(4Z,7Z,10Z,13Z,16Z)); TG(22:2(13Z,16Z)/22:5(4Z,7Z,10Z,13Z,16Z)/18:3(9Z,12Z,15Z)); TG(22:2(13Z,16Z)/22:5(4Z,7Z,10Z,13Z,16Z)/18:4(6Z,9Z,12Z,15Z)); TG(22:2(13Z,16Z)/22:5(4Z,7Z,10Z,13Z,16Z)/20:4(8Z,11Z,14Z,17Z)); TG(22:2(13Z,16Z)/22:5(4Z,7Z,10Z,13Z,16Z)/20:5(5Z,8Z,11Z,14Z,17Z)); TG(22:2(13Z,16Z)/22:5(4Z,7Z,10Z,13Z,16Z)/22:5(7Z,10Z,13Z,16Z,19Z)); TG(22:2(13Z,16Z)/22:5(4Z,7Z,10Z,13Z,16Z)/22:6(4Z,7Z,10Z,13Z,16Z,19Z)); TG(22:2(13Z,16Z)/22:5(4Z,7Z,10Z,13Z,16Z)/O-18:0); TG(22:2(13Z,16Z)/18:3(9Z,12Z,15Z)/22:2(13Z,16Z)); TG(22:2(13Z,16Z)/18:3(9Z,12Z,15Z)/22:4(7Z,10Z,13Z,16Z)); TG(22:2(13Z,16Z)/18:3(9Z,12Z,15Z)/22:5(4Z,7Z,10Z,13Z,16Z)); TG(22:2(13Z,16Z)/18:3(9Z,12Z,15Z)/18:3(9Z,12Z,15Z)); TG(22:2(13Z,16Z)/18:3(9Z,12Z,15Z)/18:4(6Z,9Z,12Z,15Z)); TG(22:2(13Z,16Z)/18:3(9Z,12Z,15Z)/20:4(8Z,11Z,14Z,17Z)); TG(22:2(13Z,16Z)/18:3(9Z,12Z,15Z)/20:5(5Z,8Z,11Z,14Z,17Z)); TG(22:2(13Z,16Z)/18:3(9Z,12Z,15Z)/22:5(7Z,10Z,13Z,16Z,19Z)); TG(22:2(13Z,16Z)/18:3(9Z,12Z,15Z)/22:6(4Z,7Z,10Z,13Z,16Z,19Z)); TG(22:2(13Z,16Z)/18:3(9Z,12Z,15Z)/O-18:0); TG(22:2(13Z,16Z)/18:4(6Z,9Z,12Z,15Z)/22:2(13Z,16Z)); TG(22:2(13Z,16Z)/18:4(6Z,9Z,12Z,15Z)/22:4(7Z,10Z,13Z,16Z)); TG(22:2(13Z,16Z)/18:4(6Z,9Z,12Z,15Z)/22:5(4Z,7Z,10Z,13Z,16Z)); TG(22:2(13Z,16Z)/18:4(6Z,9Z,12Z,15Z)/18:3(9Z,12Z,15Z)); TG(22:2(13Z,16Z)/18:4(6Z,9Z,12Z,15Z)/18:4(6Z,9Z,12Z,15Z)); TG(22:2(13Z,16Z)/18:4(6Z,9Z,12Z,15Z)/20:4(8Z,11Z,14Z,17Z)); TG(22:2(13Z,16Z)/18:4(6Z,9Z,12Z,15Z)/20:5(5Z,8Z,11Z,14Z,17Z)); TG(22:2(13Z,16Z)/18:4(6Z,9Z,12Z,15Z)/22:5(7Z,10Z,13Z,16Z,19Z)); TG(22:2(13Z,16Z)/18:4(6Z,9Z,12Z,15Z)/22:6(4Z,7Z,10Z,13Z,16Z,19Z)); TG(22:2(13Z,16Z)/18:4(6Z,9Z,12Z,15Z)/O-18:0); TG(22:2(13Z,16Z)/20:4(8Z,11Z,14Z,17Z)/22:2(13Z,16Z)); TG(22:2(13Z,16Z)/20:4(8Z,11Z,14Z,17Z)/22:4(7Z,10Z,13Z,16Z)); TG(22:2(13Z,16Z)/20:4(8Z,11Z,14Z,17Z)/22:5(4Z,7Z,10Z,13Z,16Z)); TG(22:2(13Z,16Z)/20:4(8Z,11Z,14Z,17Z)/18:3(9Z,12Z,15Z)); TG(22:2(13Z,16Z)/20:4(8Z,11Z,14Z,17Z)/18:4(6Z,9Z,12Z,15Z)); TG(22:2(13Z,16Z)/20:4(8Z,11Z,14Z,17Z)/20:4(8Z,11Z,14Z,17Z)); TG(22:2(13Z,16Z)/20:4(8Z,11Z,14Z,17Z)/20:5(5Z,8Z,11Z,14Z,17Z)); TG(22:2(13Z,16Z)/20:4(8Z,11Z,14Z,17Z)/22:5(7Z,10Z,13Z,16Z,19Z)); TG(22:2(13Z,16Z)/20:4(8Z,11Z,14Z,17Z)/22:6(4Z,7Z,10Z,13Z,16Z,19Z)); TG(22:2(13Z,16Z)/20:4(8Z,11Z,14Z,17Z)/O-18:0); TG(22:2(13Z,16Z)/20:5(5Z,8Z,11Z,14Z,17Z)/22:2(13Z,16Z)); TG(22:2(13Z,16Z)/20:5(5Z,8Z,11Z,14Z,17Z)/22:4(7Z,10Z,13Z,16Z)); TG(22:2(13Z,16Z)/20:5(5Z,8Z,11Z,14Z,17Z)/22:5(4Z,7Z,10Z,13Z,16Z)); TG(22:2(13Z,16Z)/20:5(5Z,8Z,11Z,14Z,17Z)/18:3(9Z,12Z,15Z)); TG(22:2(13Z,16Z)/20:5(5Z,8Z,11Z,14Z,17Z)/18:4(6Z,9Z,12Z,15Z)); TG(22:2(13Z,16Z)/20:5(5Z,8Z,11Z,14Z,17Z)/20:4(8Z,11Z,14Z,17Z)); TG(22:2(13Z,16Z)/20:5(5Z,8Z,11Z,14Z,17Z)/20:5(5Z,8Z,11Z,14Z,17Z)); TG(22:2(13Z,16Z)/20:5(5Z,8Z,11Z,14Z,17Z)/22:5(7Z,10Z,13Z,16Z,19Z)); TG(22:2(13Z,16Z)/20:5(5Z,8Z,11Z,14Z,17Z)/22:6(4Z,7Z,10Z,13Z,16Z,19Z)); TG(22:2(13Z,16Z)/20:5(5Z,8Z,11Z,14Z,17Z)/O-18:0); TG(22:2(13Z,16Z)/22:5(7Z,10Z,13Z,16Z,19Z)/22:2(13Z,16Z)); TG(22:2(13Z,16Z)/22:5(7Z,10Z,13Z,16Z,19Z)/22:4(7Z,10Z,13Z,16Z)); TG(22:2(13Z,16Z)/22:5(7Z,10Z,13Z,16Z,19Z)/22:5(4Z,7Z,10Z,13Z,16Z)); TG(22:2(13Z,16Z)/22:5(7Z,10Z,13Z,16Z,19Z)/18:3(9Z,12Z,15Z)); TG(22:2(13Z,16Z)/22:5(7Z,10Z,13Z,16Z,19Z)/18:4(6Z,9Z,12Z,15Z)); TG(22:2(13Z,16Z)/22:5(7Z,10Z,13Z,16Z,19Z)/20:4(8Z,11Z,14Z,17Z)); TG(22:2(13Z,16Z)/22:5(7Z,10Z,13Z,16Z,19Z)/20:5(5Z,8Z,11Z,14Z,17Z)); TG(22:2(13Z,16Z)/22:5(7Z,10Z,13Z,16Z,19Z)/22:5(7Z,10Z,13Z,16Z,19Z)); TG(22:2(13Z,16Z)/22:5(7Z,10Z,13Z,16Z,19Z)/22:6(4Z,7Z,10Z,13Z,16Z,19Z)); TG(22:2(13Z,16Z)/22:5(7Z,10Z,13Z,16Z,19Z)/O-18:0); TG(22:2(13Z,16Z)/22:6(4Z,7Z,10Z,13Z,16Z,19Z)/22:2(13Z,16Z)); TG(22:2(13Z,16Z)/22:6(4Z,7Z,10Z,13Z,16Z,19Z)/22:4(7Z,10Z,13Z,16Z)); TG(22:2(13Z,16Z)/22:6(4Z,7Z,10Z,13Z,16Z,19Z)/22:5(4Z,7Z,10Z,13Z,16Z)); TG(22:2(13Z,16Z)/22:6(4Z,7Z,10Z,13Z,16Z,19Z)/18:3(9Z,12Z,15Z)); TG(22:2(13Z,16Z)/22:6(4Z,7Z,10Z,13Z,16Z,19Z)/18:4(6Z,9Z,12Z,15Z)); TG(22:2(13Z,16Z)/22:6(4Z,7Z,10Z,13Z,16Z,19Z)/20:4(8Z,11Z,14Z,17Z)); TG(22:2(13Z,16Z)/22:6(4Z,7Z,10Z,13Z,16Z,19Z)/20:5(5Z,8Z,11Z,14Z,17Z)); TG(22:2(13Z,16Z)/22:6(4Z,7Z,10Z,13Z,16Z,19Z)/22:5(7Z,10Z,13Z,16Z,19Z)); TG(22:2(13Z,16Z)/22:6(4Z,7Z,10Z,13Z,16Z,19Z)/22:6(4Z,7Z,10Z,13Z,16Z,19Z)); TG(22:2(13Z,16Z)/22:6(4Z,7Z,10Z,13Z,16Z,19Z)/O-18:0); TG(22:2(13Z,16Z)/O-18:0/22:2(13Z,16Z)); TG(22:2(13Z,16Z)/O-18:0/22:4(7Z,10Z,13Z,16Z)); TG(22:2(13Z,16Z)/O-18:0/22:5(4Z,7Z,10Z,13Z,16Z)); TG(22:2(13Z,16Z)/O-18:0/18:3(9Z,12Z,15Z)); TG(22:2(13Z,16Z)/O-18:0/18:4(6Z,9Z,12Z,15Z)); TG(22:2(13Z,16Z)/O-18:0/20:4(8Z,11Z,14Z,17Z)); TG(22:2(13Z,16Z)/O-18:0/20:5(5Z,8Z,11Z,14Z,17Z)); TG(22:2(13Z,16Z)/O-18:0/22:5(7Z,10Z,13Z,16Z,19Z)); TG(22:2(13Z,16Z)/O-18:0/22:6(4Z,7Z,10Z,13Z,16Z,19Z)); TG(22:4(7Z,10Z,13Z,16Z)/14:0/22:4(7Z,10Z,13Z,16Z)); TG(22:4(7Z,10Z,13Z,16Z)/14:0/22:5(4Z,7Z,10Z,13Z,16Z)); TG(22:4(7Z,10Z,13Z,16Z)/14:0/18:3(9Z,12Z,15Z)); TG(22:4(7Z,10Z,13Z,16Z)/14:0/18:4(6Z,9Z,12Z,15Z)); TG(22:4(7Z,10Z,13Z,16Z)/14:0/20:4(8Z,11Z,14Z,17Z)); TG(22:4(7Z,10Z,13Z,16Z)/14:0/20:5(5Z,8Z,11Z,14Z,17Z)); TG(22:4(7Z,10Z,13Z,16Z)/14:0/22:5(7Z,10Z,13Z,16Z,19Z)); TG(22:4(7Z,10Z,13Z,16Z)/14:0/22:6(4Z,7Z,10Z,13Z,16Z,19Z)); TG(22:4(7Z,10Z,13Z,16Z)/14:0/O-18:0); TG(22:4(7Z,10Z,13Z,16Z)/15:0/22:4(7Z,10Z,13Z,16Z)); TG(22:4(7Z,10Z,13Z,16Z)/15:0/22:5(4Z,7Z,10Z,13Z,16Z)); TG(22:4(7Z,10Z,13Z,16Z)/15:0/18:3(9Z,12Z,15Z)); TG(22:4(7Z,10Z,13Z,16Z)/15:0/18:4(6Z,9Z,12Z,15Z)); TG(22:4(7Z,10Z,13Z,16Z)/15:0/20:4(8Z,11Z,14Z,17Z)); TG(22:4(7Z,10Z,13Z,16Z)/15:0/20:5(5Z,8Z,11Z,14Z,17Z)); TG(22:4(7Z,10Z,13Z,16Z)/15:0/22:5(7Z,10Z,13Z,16Z,19Z)); TG(22:4(7Z,10Z,13Z,16Z)/15:0/22:6(4Z,7Z,10Z,13Z,16Z,19Z)); TG(22:4(7Z,10Z,13Z,16Z)/15:0/O-18:0); TG(22:4(7Z,10Z,13Z,16Z)/16:0/22:4(7Z,10Z,13Z,16Z)); TG(22:4(7Z,10Z,13Z,16Z)/16:0/22:5(4Z,7Z,10Z,13Z,16Z)); TG(22:4(7Z,10Z,13Z,16Z)/16:0/18:3(9Z,12Z,15Z)); TG(22:4(7Z,10Z,13Z,16Z)/16:0/18:4(6Z,9Z,12Z,15Z)); TG(22:4(7Z,10Z,13Z,16Z)/16:0/20:4(8Z,11Z,14Z,17Z)); TG(22:4(7Z,10Z,13Z,16Z)/16:0/20:5(5Z,8Z,11Z,14Z,17Z)); TG(22:4(7Z,10Z,13Z,16Z)/16:0/22:5(7Z,10Z,13Z,16Z,19Z)); TG(22:4(7Z,10Z,13Z,16Z)/16:0/22:6(4Z,7Z,10Z,13Z,16Z,19Z)); TG(22:4(7Z,10Z,13Z,16Z)/16:0/O-18:0); TG(22:4(7Z,10Z,13Z,16Z)/18:0/22:4(7Z,10Z,13Z,16Z)); TG(22:4(7Z,10Z,13Z,16Z)/18:0/22:5(4Z,7Z,10Z,13Z,16Z)); TG(22:4(7Z,10Z,13Z,16Z)/18:0/18:3(9Z,12Z,15Z)); TG(22:4(7Z,10Z,13Z,16Z)/18:0/18:4(6Z,9Z,12Z,15Z)); TG(22:4(7Z,10Z,13Z,16Z)/18:0/20:4(8Z,11Z,14Z,17Z)); TG(22:4(7Z,10Z,13Z,16Z)/18:0/20:5(5Z,8Z,11Z,14Z,17Z)); TG(22:4(7Z,10Z,13Z,16Z)/18:0/22:5(7Z,10Z,13Z,16Z,19Z)); TG(22:4(7Z,10Z,13Z,16Z)/18:0/22:6(4Z,7Z,10Z,13Z,16Z,19Z)); TG(22:4(7Z,10Z,13Z,16Z)/18:0/O-18:0)